Omega-3 fatty acid metabolism in Homo sapiens
Subsystem of Generic genome-scale metabolic model of Homo sapiens (QuantitativeBiology/ai-hackathon-humangem), a genome-scale metabolic model of Homo sapiens. It holds 74 reactions and 52 genes.

1. fatty acid desaturase (linolenoyl-CoA), EC 1.14.19.-
   H+ + linolenoyl-CoA + NADPH + O2 -> (6Z,9Z,12Z,15Z)-octadecatetraenoyl-CoA + 2 H2O + NADP+  (cytosol)
   Genes: FADS2 or FADS1 or FADS3

2. very-long-chain 3-oxoacyl-CoA synthase ((6Z,9Z,12Z,15Z)-octadecatetraenoyl-CoA), EC 2.3.1.199
   (6Z,9Z,12Z,15Z)-octadecatetraenoyl-CoA + H+ + malonyl-CoA -> 3-keto-eicosa-8,11,14,17-all-cis-tetraenoyl-CoA + CO2 + CoA  (cytosol)
   Genes: ELOVL5 or ELOVL1 or ELOVL4 or ELOVL3 or ELOVL7 or ELOVL6 or ELOVL2
   Evidence: PMID 10970790, 10970790

3. hydroxysteroid 17-beta dehydrogenase, EC 1.1.1.330
   3-keto-eicosa-8,11,14,17-all-cis-tetraenoyl-CoA + H+ + NADPH -> 3(S)-hydroxy-all-cis-8,11,14,17-eicosatetraenoyl-CoA + NADP+  (cytosol)
   Genes: HSD17B12
   Evidence: PMID 10970790, 10970790

4. very-long-chain (3R)-3-hydroxyacyl-CoA dehydratase, EC 4.2.1.134
   3(S)-hydroxy-all-cis-8,11,14,17-eicosatetraenoyl-CoA -> eicosa-(2E,8Z,11Z,14Z,17Z)-pentaenoyl-CoA + H2O  (cytosol)
   Genes: HACD3 or HIGD2A or HACD1 or HACD4 or HACD2
   Evidence: PMID 10970790, 10970790

5. very-long-chain enoyl-CoA reductase (eicosa-(2E,8Z,11Z,14Z,17Z)-pentaenoyl-CoA), EC 1.3.1.93
   eicosa-(2E,8Z,11Z,14Z,17Z)-pentaenoyl-CoA + H+ + NADPH -> (8Z,11Z,14Z,17Z)-eicosatetraenoyl-CoA + NADP+  (cytosol)
   Genes: TECR or TECRL
   Evidence: PMID 10970790, 10970790

6. fatty acid desaturase ((8Z,11Z,14Z,17Z)-eicosatetraenoyl-CoA), EC 1.14.19.-
   (8Z,11Z,14Z,17Z)-eicosatetraenoyl-CoA + H+ + NADPH + O2 -> (5Z,8Z,11Z,14Z,17Z)-eicosapentaenoyl-CoA + 2 H2O + NADP+  (cytosol)
   Genes: FADS2 or FADS1 or FADS3

7. ELOVL fatty acid elongase, EC 2.3.1.199
   (5Z,8Z,11Z,14Z,17Z)-eicosapentaenoyl-CoA + H+ + malonyl-CoA -> 3-oxo-docosa-7,10,13,16,19-all-cis-pentaenoyl-CoA + CO2 + CoA  (cytosol)
   Genes: ELOVL5 or ELOVL1 or ELOVL4 or ELOVL3 or ELOVL7 or ELOVL6 or ELOVL2
   Evidence: PMID 10970790, 10970790

8. hydroxysteroid 17-beta dehydrogenase, EC 1.1.1.330
   3-oxo-docosa-7,10,13,16,19-all-cis-pentaenoyl-CoA + H+ + NADPH -> 3(S)-hydroxy-docosa-7,10,13,16,19-all-cis-pentaenoyl-CoA + NADP+  (cytosol)
   Genes: HSD17B12
   Evidence: PMID 10970790, 10970790

9. very-long-chain (3R)-3-hydroxyacyl-CoA dehydratase, EC 4.2.1.134
   3(S)-hydroxy-docosa-7,10,13,16,19-all-cis-pentaenoyl-CoA -> 2-trans-7,10,13,16,19-all-cis-docosahexaenoyl-CoA + H2O  (cytosol)
   Genes: HACD3 or HIGD2A or HACD1 or HACD4 or HACD2
   Evidence: PMID 10970790, 10970790

10. very-long-chain enoyl-CoA reductase, EC 1.3.1.93
   2-trans-7,10,13,16,19-all-cis-docosahexaenoyl-CoA + H+ + NADPH -> (7Z,10Z,13Z,16Z,19Z)-docosapentaenoyl-CoA + NADP+  (cytosol)
   Genes: TECR or TECRL
   Evidence: PMID 10970790, 10970790

11. (7Z,10Z,13Z,16Z,19Z)-docosapentaenoyl-CoA hydroxylation
   (7Z,10Z,13Z,16Z,19Z)-docosapentaenoyl-CoA + H+ + NADPH + O2 -> (4Z,7Z,10Z,13Z,16Z,19Z)-docosahexaenoyl-CoA + 2 H2O + NADP+  (cytosol)

12. ELOVL fatty acid elongase, EC 2.3.1.199
   (7Z,10Z,13Z,16Z,19Z)-docosapentaenoyl-CoA + H+ + malonyl-CoA -> 3-oxo-all-cis-6,9,12,15,18-tetracosapentaenoyl-CoA + CO2 + CoA  (cytosol)
   Genes: ELOVL5 or ELOVL1 or ELOVL4 or ELOVL3 or ELOVL7 or ELOVL6 or ELOVL2
   Evidence: PMID 10970790, 10970790

13. hydroxysteroid 17-beta dehydrogenase, EC 1.1.1.330
   3-oxo-all-cis-6,9,12,15,18-tetracosapentaenoyl-CoA + H+ + NADPH -> 3(S)-hydroxy-tetracosa-9,12,15,18,21-all-cis-pentaenoyl-CoA + NADP+  (cytosol)
   Genes: HSD17B12
   Evidence: PMID 10970790, 10970790

14. very-long-chain (3R)-3-hydroxyacyl-CoA dehydratase, EC 4.2.1.134
   3(S)-hydroxy-tetracosa-9,12,15,18,21-all-cis-pentaenoyl-CoA -> 2-trans-9,12,15,18,21-all-cis-tetracosahexaenoyl-CoA + H2O  (cytosol)
   Genes: HACD3 or HIGD2A or HACD1 or HACD4 or HACD2
   Evidence: PMID 10970790, 10970790

15. very-long-chain enoyl-CoA reductase, EC 1.3.1.93
   2-trans-9,12,15,18,21-all-cis-tetracosahexaenoyl-CoA + H+ + NADPH -> (9Z,12Z,15Z,18Z,21Z)-tetracosapentaenoyl-CoA + NADP+  (cytosol)
   Genes: TECR or TECRL
   Evidence: PMID 10970790, 10970790

16. acyl-CoA 6-desaturase ((9Z,12Z,15Z,18Z,21Z)-tetracosapentaenoyl-CoA), EC 1.14.19.3
   (9Z,12Z,15Z,18Z,21Z)-tetracosapentaenoyl-CoA + H+ + NADH + O2 -> (6Z,9Z,12Z,15Z,18Z,21Z)-tetracosahexaenoyl-CoA + 2 H2O + NAD+  (cytosol)
   Genes: FADS2 or FADS1 or FADS3

17. very-long-chain 3-oxoacyl-CoA synthase ((8Z,11Z,14Z,17Z)-eicosatetraenoyl-CoA), EC 2.3.1.199
   (8Z,11Z,14Z,17Z)-eicosatetraenoyl-CoA + H+ + malonyl-CoA -> 3-oxo-docosa-10,13,16,19-all-cis-tetraenoyl-CoA + CO2 + CoA  (cytosol)
   Genes: ELOVL5 or ELOVL1 or ELOVL4 or ELOVL3 or ELOVL7 or ELOVL6 or ELOVL2
   Evidence: PMID 10970790, 10970790

18. hydroxysteroid 17-beta dehydrogenase, EC 1.1.1.330
   3-oxo-docosa-10,13,16,19-all-cis-tetraenoyl-CoA + H+ + NADPH -> 3(S)-hydroxy-docosa-10,13,16,19-all-cis-tetraenoyl-CoA + NADP+  (cytosol)
   Genes: HSD17B12
   Evidence: PMID 10970790, 10970790

19. very-long-chain (3R)-3-hydroxyacyl-CoA dehydratase, EC 4.2.1.134
   3(S)-hydroxy-docosa-10,13,16,19-all-cis-tetraenoyl-CoA -> H2O + trans,cis,cis,cis,cis-2,10,13,16,19-docosapentaenoyl-CoA  (cytosol)
   Genes: HACD3 or HIGD2A or HACD1 or HACD4 or HACD2
   Evidence: PMID 10970790, 10970790

20. very-long-chain enoyl-CoA reductase (trans,cis,cis,cis,cis...), EC 1.3.1.93
   H+ + NADPH + trans,cis,cis,cis,cis-2,10,13,16,19-docosapentaenoyl-CoA -> 10,13,16,19-docosatetraenoyl-CoA + NADP+  (cytosol)
   Genes: TECR or TECRL
   Evidence: PMID 10970790, 10970790

21. very-long-chain 3-oxoacyl-CoA synthase (10,13,16,19-docosatetraenoyl-CoA), EC 2.3.1.199
   10,13,16,19-docosatetraenoyl-CoA + H+ + malonyl-CoA -> 3-oxo-tetracosa-12,15,18,21-all-cis-tetraenoyl-CoA + CO2 + CoA  (cytosol)
   Genes: ELOVL5 or ELOVL1 or ELOVL4 or ELOVL3 or ELOVL7 or ELOVL6 or ELOVL2
   Evidence: PMID 10970790, 10970790

22. hydroxysteroid 17-beta dehydrogenase, EC 1.1.1.330
   3-oxo-tetracosa-12,15,18,21-all-cis-tetraenoyl-CoA + H+ + NADPH -> 3(S)-hydroxy-tetracosa-12,15,18,21-all-cis-tetraenoyl-CoA + NADP+  (cytosol)
   Genes: HSD17B12
   Evidence: PMID 10970790, 10970790

23. very-long-chain (3R)-3-hydroxyacyl-CoA dehydratase, EC 4.2.1.134
   3(S)-hydroxy-tetracosa-12,15,18,21-all-cis-tetraenoyl-CoA -> H2O + trans,cis,cis,cis,cis-2,12,15,18,21-tetracosapentaenoyl-CoA  (cytosol)
   Genes: HACD3 or HIGD2A or HACD1 or HACD4 or HACD2
   Evidence: PMID 10970790, 10970790

24. very-long-chain enoyl-CoA reductase (trans,cis,cis,cis,cis...), EC 1.3.1.93
   H+ + NADPH + trans,cis,cis,cis,cis-2,12,15,18,21-tetracosapentaenoyl-CoA -> 12,15,18,21-tetracosatetraenoyl-CoA + NADP+  (cytosol)
   Genes: TECR or TECRL
   Evidence: PMID 10970790, 10970790

25. acyl-CoA oxidase ((6Z,9Z,12Z,15Z,18Z,21Z)-tetracosahexaenoyl-CoA), EC 1.3.3.6
   (6Z,9Z,12Z,15Z,18Z,21Z)-tetracosahexaenoyl-CoA + FAD -> delta2-THA-CoA + FADH2  (peroxisome)
   Genes: ACOX3 or ACOX1
   Evidence: PMID 11734209, 11734209

26. enoyl-CoA hydratase (delta2-THA-CoA), EC 4.2.1.17
   delta2-THA-CoA + H2O -> 3-hydroxy-THA-CoA  (peroxisome)
   Genes: HADHA and EHHADH and ECI1 and ECI2
   Evidence: PMID 11734209, 11734209

27. 3-hydroxyacyl-CoA dehydrogenase (3-hydroxy-THA-CoA), EC 1.1.1.35, 1.1.1.211
   3-hydroxy-THA-CoA + NAD+ -> 3-keto-THA-CoA + H+ + NADH  (peroxisome)
   Genes: ACAA1 and EHHADH and HSD17B4
   Evidence: PMID 11734209, 11734209

28. (4Z,7Z,10Z,13Z,16Z,19Z)-docosahexaenoyl-CoA:acetyl-CoA C-acyltransferase, EC 2.3.1.16
   3-keto-THA-CoA + CoA -> (4Z,7Z,10Z,13Z,16Z,19Z)-docosahexaenoyl-CoA + acetyl-CoA  (peroxisome)
   Genes: ACAA1 and MYO5B
   Evidence: PMID 11734209, 11734209

29. very-long-chain 3-oxoacyl-CoA synthase (linolenoyl-CoA), EC 2.3.1.199
   H+ + linolenoyl-CoA + malonyl-CoA -> 3-oxoeicosa-cis,cis,cis-11,14,17-trienoyl-CoA + CO2 + CoA  (cytosol)
   Genes: ELOVL5 or ELOVL1 or ELOVL4 or ELOVL3 or ELOVL7 or ELOVL6 or ELOVL2
   Evidence: PMID 10970790, 10970790

30. hydroxysteroid 17-beta dehydrogenase, EC 1.1.1.330
   3-oxoeicosa-cis,cis,cis-11,14,17-trienoyl-CoA + H+ + NADPH -> (3S)-hydroxy-eicosa-cis,cis,cis-11,14,17-trienoyl-CoA + NADP+  (cytosol)
   Genes: HSD17B12
   Evidence: PMID 10970790, 10970790

31. very-long-chain (3R)-3-hydroxyacyl-CoA dehydratase, EC 4.2.1.134
   (3S)-hydroxy-eicosa-cis,cis,cis-11,14,17-trienoyl-CoA -> H2O + trans,cis,cis,cis-2,11,14,17-eicosatetraenoyl-CoA  (cytosol)
   Genes: HACD3 or HIGD2A or HACD1 or HACD4 or HACD2
   Evidence: PMID 10970790, 10970790

32. very-long-chain enoyl-CoA reductase, EC 1.3.1.93
   H+ + NADPH + trans,cis,cis,cis-2,11,14,17-eicosatetraenoyl-CoA -> (11Z,14Z,17Z)-eicosatrienoyl-CoA + NADP+  (cytosol)
   Genes: TECR or TECRL
   Evidence: PMID 10970790, 10970790

33. very-long-chain 3-oxoacyl-CoA synthase ((11Z,14Z,17Z)-eicosatrienoyl-CoA), EC 2.3.1.199
   (11Z,14Z,17Z)-eicosatrienoyl-CoA + H+ + malonyl-CoA -> 3-oxo-docosa-13,16,19-all-cis-trienoyl-CoA + CO2 + CoA  (cytosol)
   Genes: ELOVL5 or ELOVL1 or ELOVL4 or ELOVL3 or ELOVL7 or ELOVL6 or ELOVL2
   Evidence: PMID 10970790, 10970790

34. hydroxysteroid 17-beta dehydrogenase, EC 1.1.1.330
   3-oxo-docosa-13,16,19-all-cis-trienoyl-CoA + H+ + NADPH -> 3(S)-hydroxy-docosa-13,16,19-all-cis-trienoyl-CoA + NADP+  (cytosol)
   Genes: HSD17B12
   Evidence: PMID 10970790, 10970790

35. very-long-chain (3R)-3-hydroxyacyl-CoA dehydratase, EC 4.2.1.134
   3(S)-hydroxy-docosa-13,16,19-all-cis-trienoyl-CoA -> H2O + trans,cis,cis,cis-2,13,16,19-docosatetraenoyl-CoA  (cytosol)
   Genes: HACD3 or HIGD2A or HACD1 or HACD4 or HACD2
   Evidence: PMID 10970790, 10970790

36. very-long-chain enoyl-CoA reductase, EC 1.3.1.93
   H+ + NADPH + trans,cis,cis,cis-2,13,16,19-docosatetraenoyl-CoA -> 13,16,19-docosatrienoyl-CoA + NADP+  (cytosol)
   Genes: TECR or TECRL
   Evidence: PMID 10970790, 10970790

37. arachidonate 5-lipoxygenase (EPA), EC 1.13.11.34
   EPA + O2 -> 5(S)-HpEPE  (cytosol)
   Genes: ALOX5
   Evidence: PMID 10617998

38. 5(S)-HEPE hydrolysis
   5(S)-HEPE + H2O <-> 5(S)-HpEPE + 2 H+  (cytosol)
   Evidence: PMID 6330066

39. 5(S)-HpEPE to leukotriene A5 conversion
   5(S)-HpEPE <-> H2O + leukotriene A5  (cytosol)
   Evidence: PMID 8847485

40. leukotriene A5 hydrolysis
   H2O + leukotriene A5 -> 5,12-dihydroxy-(6E)-LTB5  (cytosol)
   Evidence: PMID 8847485

41. leukotriene A4 hydrolase (leukotriene A5), EC 3.3.2.6
   H2O + leukotriene A5 <-> leukotriene B5  (cytosol)
   Genes: LTA4H
   Evidence: PMID 6330066, 6096400

42. leukotriene-B4 20-monooxygenase (leukotriene B5), EC 1.14.14.94
   H+ + leukotriene B5 + NADPH + O2 -> 20-hydroxy-LTB5 + H2O + NADP+  (cytosol)
   Genes: CYP4F11 or CYP4F22 or CYP4F2 or CYP4F8 or CYP4F3
   Evidence: PMID 8847485

43. leukotriene C4 synthase (GSH), EC 4.4.1.20
   GSH + leukotriene A5 <-> leukotriene C5  (cytosol)
   Genes: LTC4S
   Evidence: PMID 6096400, 6330066

44. gamma-glutamyltransferase (leukotriene C5), EC 2.3.2.2
   H2O + leukotriene C5 <-> glutamate + leukotriene D5  (cytosol)
   Genes: GGT5 or GGT1 or GGTLC2 or GGT7 or GGT6 or GGTLC3
   Evidence: PMID 6096400, 6330066

45. carbonyl reductase (NADPH) (5(S)-HEPE), EC 1.1.1.184
   5(S)-HEPE + NADP+ <-> 5-oxo-EPE + H+ + NADPH  (cytosol)
   Genes: DHRS4 or CBR1 or CBR3
   Evidence: PMID 8847485

46. carbonyl reductase (NADPH) (5(S)-HEPE), EC 1.1.1.184
   5(S)-HEPE + NADP+ <-> 5-oxo-EPE + H+ + NADPH  (peroxisome)
   Genes: DHRS4 or CBR1 or CBR3
   Evidence: PMID 8847485

47. leukotriene-B4 20-monooxygenase (leukotriene B5), EC 1.14.14.94
   H+ + leukotriene B5 + NADPH + O2 -> 20-hydroxy-LTB5 + H2O + NADP+  (endoplasmic reticulum)
   Genes: CYP4F11 or CYP4F22 or CYP4F2 or CYP4F8 or CYP4F3
   Evidence: PMID 8847485

48. prostaglandin-endoperoxide synthase (EPA), EC 1.14.99.1
   EPA + O2 -> 15(R)-HpEPE  (cytosol)
   Genes: PTGS2 or PTGS1
   Evidence: PMID 11034610

49. 15(R)-HpEPE to 15(S)-HpEPE conversion
   15(R)-HpEPE -> 15(S)-HpEPE  (cytosol)

50. 15(S)-HEPE hydrolysis
   15(S)-HEPE + H2O <-> 15(S)-HpEPE + 2 H+  (cytosol)
   Evidence: PMID 11034610

51. 15(R)-HEPE hydrolysis
   15(R)-HEPE + H2O <-> 15(R)-HpEPE + 2 H+  (cytosol)

52. arachidonate 5-lipoxygenase (15(R)-HEPE), EC 1.13.11.34
   15(R)-HEPE + O2 -> 5(S),6(S)-epoxy-15(R)-HEPE + H2O  (cytosol)
   Genes: ALOX5

53. microsomal epoxide hydrolase (5(S),6(S)-epoxy-15(R)-HEPE), EC 3.3.2.9, 3.3.2.10
   5(S),6(S)-epoxy-15(R)-HEPE + H2O -> 15-epi-lipoxin B5  (cytosol)
   Genes: EPHX2 or EPHX1
   Evidence: PMID 11034610

54. microsomal epoxide hydrolase (5(S),6(S)-epoxy-15(R)-HEPE), EC 3.3.2.9, 3.3.2.10
   5(S),6(S)-epoxy-15(R)-HEPE + H2O -> 15-epi-lipoxin A5  (cytosol)
   Genes: EPHX2 or EPHX1
   Evidence: PMID 11034610

55. arachidonate 5-lipoxygenase (EPA), EC 1.13.11.34
   EPA + O2 -> 5(S)-HpEPE  (nucleus)
   Genes: ALOX5
   Evidence: PMID 10617998

56. prostaglandin-endoperoxide synthase (EPA), EC 1.14.99.1
   EPA + O2 -> 15(R)-HpEPE  (nucleus)
   Genes: PTGS2 or PTGS1
   Evidence: PMID 11034610

57. 15(R)-HEPE hydrolysis
   15(R)-HEPE + H2O <-> 15(R)-HpEPE + 2 H+  (nucleus)

58. arachidonate 5-lipoxygenase (15(R)-HEPE), EC 1.13.11.34
   15(R)-HEPE + O2 -> 5(S),6(S)-epoxy-15(R)-HEPE + H2O  (nucleus)
   Genes: ALOX5
   Evidence: PMID 11034610

59. prostaglandin-endoperoxide synthase (EPA), EC 1.14.99.1
   EPA + O2 -> 15(R)-HpEPE  (endoplasmic reticulum)
   Genes: PTGS2 or PTGS1
   Evidence: PMID 11034610

60. 15(R)-HEPE hydrolysis
   15(R)-HEPE + H2O <-> 15(R)-HpEPE + 2 H+  (endoplasmic reticulum)

61. arachidonate 5-lipoxygenase (15(R)-HEPE), EC 1.13.11.34
   15(R)-HEPE + O2 -> 5(S),6(S)-epoxy-15(R)-HEPE + H2O  (endoplasmic reticulum)
   Genes: ALOX5
   Evidence: PMID 11034610

62. microsomal epoxide hydrolase (5(S),6(S)-epoxy-15(R)-HEPE), EC 3.3.2.9, 3.3.2.10
   5(S),6(S)-epoxy-15(R)-HEPE + H2O -> 15-epi-lipoxin A5  (endoplasmic reticulum)
   Genes: EPHX2 or EPHX1
   Evidence: PMID 11034610

63. microsomal epoxide hydrolase (5(S),6(S)-epoxy-15(R)-HEPE), EC 3.3.2.9, 3.3.2.10
   5(S),6(S)-epoxy-15(R)-HEPE + H2O -> 15-epi-lipoxin B5  (endoplasmic reticulum)
   Genes: EPHX2 or EPHX1
   Evidence: PMID 11034610

64. prostaglandin-endoperoxide synthase (EPA), EC 1.14.99.1
   EPA + O2 -> 15(R)-HpEPE  (peroxisome)
   Genes: PTGS2 or PTGS1
   Evidence: PMID 11034610

65. 15(R)-HEPE hydrolysis
   15(R)-HEPE + H2O <-> 15(R)-HpEPE + 2 H+  (peroxisome)

66. arachidonate 5-lipoxygenase (15(R)-HEPE), EC 1.13.11.34
   15(R)-HEPE + O2 -> 5(S),6(S)-epoxy-15(R)-HEPE + H2O  (peroxisome)
   Genes: ALOX5

67. microsomal epoxide hydrolase (5(S),6(S)-epoxy-15(R)-HEPE), EC 3.3.2.9, 3.3.2.10
   5(S),6(S)-epoxy-15(R)-HEPE + H2O -> 15-epi-lipoxin A5  (peroxisome)
   Genes: EPHX2 or EPHX1
   Evidence: PMID 11034610

68. microsomal epoxide hydrolase (5(S),6(S)-epoxy-15(R)-HEPE), EC 3.3.2.9, 3.3.2.10
   5(S),6(S)-epoxy-15(R)-HEPE + H2O -> 15-epi-lipoxin B5  (peroxisome)
   Genes: EPHX2 or EPHX1
   Evidence: PMID 11034610

69. prostaglandin-endoperoxide synthase (EPA), EC 1.14.99.1
   EPA + H+ + NADPH + 2 O2 -> H2O + NADP+ + PGH3  (cytosol)
   Genes: PTGS2 or PTGS1 or TBCB

70. prostaglandin-E synthase (PGH3), EC 5.3.99.3
   PGH3 <-> prostaglandin E3  (cytosol)
   Genes: PTGES3 or PTGES2 or PTGES
   Evidence: PMID 12234478

71. prostaglandin-endoperoxide synthase (EPA), EC 1.14.99.1
   EPA + H+ + NADPH + 2 O2 -> H2O + NADP+ + PGH3  (nucleus)
   Genes: PTGS2 or PTGS1 or TBCB

72. prostaglandin-E synthase (PGH3), EC 5.3.99.3
   PGH3 <-> prostaglandin E3  (nucleus)
   Genes: PTGES3 or PTGES2 or PTGES
   Evidence: PMID 12234478

73. arachidonate 5-lipoxygenase ((18R)-HEPE), EC 1.13.11.34
   (18R)-HEPE + O2 -> 5,6-epoxy,(18R)-HEPE + H2O  (cytosol)
   Genes: ALOX5
   Evidence: PMID 11034610

74. 5,12,18R-TriHEPE to 5,6-epoxy,(18R)-HEPE conversion
   5,12,18R-TriHEPE <-> 5,6-epoxy,(18R)-HEPE + H2O  (cytosol)
   Evidence: PMID 11034610

Genes: FADS2, FADS1, FADS3, ELOVL5, ELOVL1, ELOVL4, ELOVL3, ELOVL7, ELOVL6, ELOVL2, HSD17B12, HACD3, HIGD2A, HACD1, HACD4, HACD2, TECR, TECRL, ACOX3, ACOX1, HADHA, EHHADH, ECI1, ECI2, ACAA1, HSD17B4, MYO5B, ALOX5, DHRS4, CBR1, CBR3, LTA4H, LTC4S, CYP4F11, CYP4F22, CYP4F2, CYP4F8, CYP4F3, GGT5, GGT1, GGTLC2, GGT7, GGT6, GGTLC3, PTGS2, PTGS1, EPHX2, EPHX1, TBCB, PTGES3, PTGES2, PTGES